Glycolysis / Gluconeogenesis in an organism or community that the file does not name
Subsystem of SRR9274774.asm1 (Gibbons-Lab/2021_microbiome_course_data), a genome-scale metabolic model of an organism or community that the file does not name. It holds 25 reactions and 27 genes.
The model file names no subsystems; reactions are grouped by the subsystem or pathway that their identifiers have in BiGG, VMH, KEGG or MetaCyc, so a group may be only a fragment of its pathway.

- Ethanol + NADP+ ⇌ Acetaldehyde + H+ + NADPH in the cytosol. Alcohol dehydrogenase (ethanol, NADP) (EC 1.1.1.1, 1.1.1.184, 1.1.1.2, 1.1.1.21, 1.1.1.71), encoded by k141_35_258 or k141_39_8. KEGG R00746; MetaNetX MNXR95726.
- D-Glycerate 2-phosphate ⇌ H2O + Phosphoenolpyruvate in the cytosol. Enolase (EC 4.2.1.11), encoded by k141_9_4. Rhea 10164, 10165; KEGG R00658; MetaNetX MNXR97932.
- ADP + H+ + Phosphoenolpyruvate → ATP + Pyruvate in the cytosol. Pyruvate kinase (EC 2.7.1.40), encoded by k141_41_24. Rhea 18157, 18158; KEGG R00200; MetaNetX MNXR103371.
- L-Lactate + NAD+ ⇌ H+ + NADH + Pyruvate in the cytosol. L-lactate dehydrogenase (EC 1.1.1.27), encoded by k141_24_73. Rhea 23444, 23445; KEGG R00703; MetaNetX MNXR101040.
- CoA + NAD+ + Pyruvate → Acetyl-CoA + CO2 + NADH in the cytosol. Pyruvate dehydrogenase (EC 1.2.1.51, 1.2.4.1, 1.8.1.4, 2.3.1.12), encoded by k141_57_39. Rhea 28042, 28043; KEGG R00209; MetaNetX MNXR102425.
- ATP + H2O + Pyruvate → AMP + 2 H+ + Phosphoenolpyruvate + Phosphate in the cytosol. Phosphoenolpyruvate synthase (EC 2.7.9.2), encoded by k141_11_58. Rhea 11364, 11365; KEGG R00199; MetaNetX MNXR103140.
- D-Fructose 1,6-bisphosphate ⇌ Dihydroxyacetone phosphate + Glyceraldehyde 3-phosphate in the cytosol. Fructose-bisphosphate aldolase (EC 4.1.2.13), encoded by k141_45_55. Rhea 14729, 14730; KEGG R01068; MetaNetX MNXR99459.
- Dihydroxyacetone phosphate ⇌ Glyceraldehyde 3-phosphate in the cytosol. Triose-phosphate isomerase (EC 5.3.1.1), encoded by k141_31_13 or k141_31_14. Rhea 18585, 18586; KEGG R01015; MetaNetX MNXR104918.
- Glyceraldehyde 3-phosphate + NAD+ + Phosphate ⇌ 3-Phospho-D-glyceroyl phosphate + H+ + NADH in the cytosol. Glyceraldehyde-3-phosphate dehydrogenase (EC 1.2.1.12, 1.2.1.59), encoded by k141_24_110. Rhea 10300, 10301; KEGG R01061; MetaNetX MNXR100040.
- 3-Phospho-D-glyceroyl phosphate + H+ + NADPH → Glyceraldehyde 3-phosphate + NADP+ + Phosphate in the cytosol. Glyceraldehyde-3-phosphate dehydrogenase (NAD(P)+) (phosphorylating) (EC 1.2.1.13, 1.2.1.59), encoded by k141_24_110. Rhea 10296, 10297; KEGG R01063; MetaNetX MNXR100041.
- 3-Phospho-D-glycerate + ATP ⇌ 3-Phospho-D-glyceroyl phosphate + ADP in the cytosol. Phosphoglycerate kinase (EC 2.7.2.3), encoded by k141_31_13. Rhea 14801, 14802; KEGG R01512; MetaNetX MNXR102538.
- D-Fructose 1,6-bisphosphate + H2O → D-Fructose 6-phosphate + Phosphate in the cytosol. Fructose-bisphosphatase (EC 3.1.3.11), encoded by k141_24_198 or k141_35_293. Rhea 11064, 11065; MetaNetX MNXR99465.
- Beta D glucose 6 phosphate ⇌ D-Fructose 6-phosphate in the cytosol. Glucose 6 phosphate isomerase (EC 5.3.1.9), encoded by k141_55_18. KEGG R03321; MetaNetX MNXR99910.
- D-Glucose 6-phosphate ⇌ D-Fructose 6-phosphate in the cytosol. Glucose-6-phosphate isomerase (EC 5.3.1.9), encoded by k141_55_18. MetaNetX MNXR102535.
- Alpha-D-glucose 6 phosphate ⇌ D-Fructose 6-phosphate in the cytosol. Glucose-6-phosphateisomerase,glycosome, encoded by k141_55_18.
- D-Glucose 1-phosphate + H2O → D-Glucose + Phosphate in the cytosol. Glucose-1-phosphatase (EC 3.1.3.10), encoded by k141_24_198 or k141_57_76. Rhea 19933, 19934; KEGG R00304; MetaNetX MNXR99844.
- ATP + D-Glucose → ADP + D-Glucose 6-phosphate + H+ in the cytosol. Hexokinase (D-glucose:ATP) (EC 2.7.1.1, 2.7.1.2), encoded by k141_24_94 or k141_35_63 or k141_49_42 or k141_57_26. Rhea 17825, 17826; KEGG R00299; MetaNetX MNXR100612.
- D-Glucose 6-phosphate + H2O → D-Glucose + Phosphate in the cytosol. Glucose-6-phosphate phosphatase (EC 3.1.3.58, 3.1.3.9), encoded by k141_35_197 or k141_57_26 or k141_57_76. Rhea 16689, 16690; KEGG R00303; MetaNetX MNXR99912.
- D-Glucose 1-phosphate + H2O → D-Glucose + Phosphate in the periplasm. Glucose-1-phosphatase (EC 3.1.3.10), encoded by k141_50_30. Rhea 19933, 19934; KEGG R00304; MetaNetX MNXR99844.
- Dihydrolipolprotein H2S2X + NAD+ → H+ + Lipoylprotein S2X + NADH in the cytosol. Glycine-cleavage complex (EC 1.8.1.4), encoded by k141_28_19 or k141_57_39. KEGG R03815; MetaNetX MNXR100069.
- ATP + D-Glucose 1-phosphate + H+ → ADPglucose + Diphosphate in the cytosol. Glucose-1-phosphate adenylyltransferase (EC 2.7.7.27), encoded by k141_41_117. Rhea 12120, 12121; KEGG R00948; MetaNetX MNXR100243.
- ATP + Alpha D-glucose → ADP + Alpha-D-glucose 6 phosphate + H+ in the cytosol. Glucokinase/hexokinase (glc-A), encoded by k141_35_63.
- D-Glycerate 2-phosphate ⇌ 3-Phospho-D-glycerate in the cytosol. Phosphoglycerate mutase (EC 5.4.2.1, 5.4.2.11, 5.4.2.12), encoded by k141_35_127 or k141_41_98. Rhea 15901, 15902; KEGG R01518; MetaNetX MNXR102547.
- Glycogen C6H10O5 → Branching glycogen in the cytosol. 1,4-alpha-glucan branching enzyme (glycogen -> bglycogen) (EC 2.4.1.18), encoded by k141_41_13. MetaNetX MNXR100155.
- Branching glycogen → Glycogen C6H10O5 in the cytosol. Glycogen debranching enzyme (bglycogen -> glycogen) (EC 2.4.1.18), encoded by k141_41_29. MetaNetX MNXR100155.

Genes: k141_35_258, k141_39_8, k141_9_4, k141_45_55, k141_24_198, k141_35_293, k141_57_76, k141_50_30, k141_55_18, k141_35_197, k141_57_26, k141_24_110, k141_28_19, k141_57_39, k141_41_13, k141_41_29, k141_41_117, k141_35_63, k141_24_94, k141_49_42, k141_24_73, k141_31_13, k141_35_127, k141_41_98, k141_11_58, k141_41_24, k141_31_14